Unassigned in Escherichia coli DEC7A
Subsystem of AGORA2 Escherichia coli DEC7A, a genome-scale metabolic model of Escherichia coli DEC7A, version 2.01. It holds 3 reactions and 6 genes.

1. ATP:(R)-Glycerate 3-Phosphotransferase Ec:2.7.1.31
   ATP + D-glycerate → 3-Phospho-D-glycerate + ADP + H+  (cytosol)
   Genes: (WP_001299453.1 or ECDEC7A_RS19620) or (ECDEC7A_RS10240 or WP_000789751.1 or ECDEC7A_RS14270)
   MetaNetX MNXR2756

2. Isocitrate:NADP+ Oxidoreductase (Decarboxylating) Ec:1.1.1.42
   Isocitrate + NADP+ ⇌ oxalatosuccinate(3-) + H+ + NADPH  (cytosol)
   Genes: ECDEC7A_RS16700
   KEGG R01899; MetaNetX MNXR105340

3. Oxalosuccinate:NADP+ Oxidoreductase (Decarboxylating) Ec:1.1.1.42
   oxalatosuccinate(3-) + H+ → 2-Oxoglutarate + CO2  (cytosol)
   Genes: ECDEC7A_RS16700
   KEGG R00268; MetaNetX MNXR105305